Valine, leucine and isoleucine degradation in Leptotrichia buccalis (strain ATCC 14201 / DSM 1135 / JCM 12969 / NCTC 10249)
Subsystem of Path2Models BMID000000140955, a genome-scale metabolic model of Leptotrichia buccalis (strain ATCC 14201 / DSM 1135 / JCM 12969 / NCTC 10249). It holds 11 reactions and 7 genes.
The model assigns no subsystems; reactions are grouped by the KEGG pathway of their KEGG reaction, so a group may be only a fragment of its pathway. Arrows are two-way because the pipeline did not curate directions.

reaction | equation | compartment | EC | gene rule | PMID
MNXR2982_i: acetyl-CoA:acetoacetyl-CoA C-acetyltransferase (thioester-hydrolysing, carboxymethyl-forming) | H(+) + CoA + (3S)-3-hydroxy-3-methylglutaryl-CoA(5-) <-> acetoacetyl-CoA(4-) + H2O + acetyl-CoA(4-) | intracellular | 2.3.3.10, 4.1.3.5 | Lebu_0852 | -
MNXR5949_i: L-Isoleucine:oxygen oxidoreductase (deaminating) | H2O + L-isoleucine zwitterion + dioxygen <-> NH4(+) + hydrogen peroxide + (S)-3-methyl-2-oxovalerate | intracellular | 1.4.3.2 | Lebu_0370 | -
MNXR31743_i: L-Isoleucine:2-oxoglutarate aminotransferase | 2-oxoglutarate + L-isoleucine zwitterion <-> (S)-3-methyl-2-oxovalerate + L-glutamate | intracellular | 2.6.1.42, 2.6.1.67 | Lebu_0370 or MetaCyc_GHCR_387_MONOMER | -
MNXR60447_i: R07603 | 2 H(+) + (S)-3-methyl-2-oxovalerate + Thiamine diphosphate <-> CO(2) + 2-Methyl-1-hydroxybutyl-TPP | intracellular | 1.2.4.4 | Lebu_0545 | -
MNXR60448_i: R07604 | H(+) + [Dihydrolipoyllysine-residue (2-methylpropanoyl)transferase] S-(2-methylbutanoyl)dihydrolipoyllysine + Thiamine diphosphate <-> 2-Methyl-1-hydroxybutyl-TPP + Enzyme N6-(lipoyl)lysine | intracellular | 1.2.4.4 | Lebu_0545 | -
MNXR60456_i: enzyme N6-(dihydrolipoyl)lysine:NAD+ oxidoreductase | H(+) + NADH(2-) + Enzyme N6-(lipoyl)lysine <-> dihydrolipoylprotein + NAD(+) | intracellular | 1.8.1.4 | Lebu_0545 or Lebu_0541 or Lebu_0542 or Lebu_0543 | -
MNXR59455_i: (S)-2-methylbutanoyl-CoA:enzyme N6-(dihydrolipoyl)lysine S-(2-methylbutanoyl)transferase | dihydrolipoylprotein + 2-methylbutanoyl-CoA <-> CoA + [Dihydrolipoyllysine-residue (2-methylpropanoyl)transferase] S-(2-methylbutanoyl)dihydrolipoyllysine | intracellular | 2.3.1.168 | Lebu_0545 | -
MNXR5732_i: L-leucine:NAD+ oxidoreductase (deaminating) | H(+) + NADH(2-) + NH4(+) + 4-methyl-2-oxopentanoate <-> L-leucine zwitterion + H2O + NAD(+) | intracellular | 1.4.1.9 | Lebu_0370 | -
MNXR31792_i: L-Leucine:2-oxoglutarate aminotransferase | 4-methyl-2-oxopentanoate + L-glutamate <-> L-leucine zwitterion + 2-oxoglutarate | intracellular | 2.6.1.42, 2.6.1.6, 2.6.1.67 | Lebu_0370 or MetaCyc_GHCR_387_MONOMER | -
MNXR32586_i: L-Valine:2-oxoglutarate aminotransferase | 3-methyl-2-oxobutanoate + L-glutamate <-> L-valine zwitterion + 2-oxoglutarate | intracellular | 2.6.1.42, 2.6.1.6 | Lebu_0370 or MetaCyc_GHCR_387_MONOMER | -
MNXR14818_i: L-Valine:NAD+ oxidoreductase(deaminating) | H(+) + NADH(2-) + NH4(+) + 3-methyl-2-oxobutanoate <-> L-valine zwitterion + H2O + NAD(+) | intracellular | 1.4.1.23, 1.4.1.9 | Lebu_0370 | -